One subsystem of Methylococcus capsulatus str. Bath (ModelSEED/ProjectNotebooks), a genome-scale metabolic model of Methylococcus capsulatus str. Bath: 21 reactions and 21 genes.
The model file names no subsystems; reactions are grouped by the subsystem or pathway that their identifiers have in BiGG, VMH, KEGG or MetaCyc, so a group may be only a fragment of its pathway.

reaction | equation | compartment | EC | gene rule | PMID
O-Acetyl-L-homoserine acetate-lyase (adding methanethiol) | H2S + O-Acetyl-L-homoserine → Acetate + Homocysteine + H+ | cytosol | 2.5.1.49, 4.2.99.10 | peg_2425 | -
O-Acetyl-L-homoserine acetate-lyase (adding methanethiol) | H2S2O3 + trdrd + O-Acetyl-L-homoserine ⇌ Acetate + Homocysteine + trdox + Sulfite | cytosol | - | peg_2425 | -
S-Adenosyl-L-homocysteine hydrolase | H2O + S-Adenosyl-homocysteine ⇌ Homocysteine + Adenosine | cytosol | 3.3.1.1 | peg_327 | -
5-Methyltetrahydropteroyltri-L-glutamate:L-homocysteine | Homocysteine + 5-Methyltetrahydropteroyltri-L-glutamate ⇌ Tetrahydropteroyltri-L-glutamate + L-Methionine | cytosol | 2.1.1.14 | peg_2203 | -
L-methionine:oxidized-thioredoxin S-oxidoreductase | trdox + H2O + L-Methionine ⇌ trdrd + L-Methionine S-oxide | cytosol | 1.8.4.13, 1.8.4.14 | peg_2021 | -
ATP:L-methione S-adenosyltransferase | ATP + H2O + L-Methionine → S-Adenosyl-L-methionine + Phosphate + PPi | cytosol | 2.5.1.6 | peg_328 or peg_944 | -
S-Adenosyl-L-methionine carboxy-lyase | S-Adenosyl-L-methionine + H+ → S-Adenosylmethioninamine + CO2 | cytosol | 4.1.1.50 | peg_1429 | -
S-Adenosylmethioninamine:putrescine 3-aminopropyltransferase | Putrescine + S-Adenosylmethioninamine ⇌ H+ + 5-Methylthioadenosine + Spermidine | cytosol | 2.5.1.16 | peg_12 | -
Methylthioadenosine methylthioribohydrolase | H2O + 5-Methylthioadenosine ⇌ 5-Methylthio-D-ribose + Adenine | cytosol | 3.2.2.16, 3.2.2.9 | peg_1601 | -
S-Adenosyl-L-homocysteine homocysteinylribohydrolase | H2O + S-Adenosyl-homocysteine ⇌ S-Ribosylhomocysteine + Adenine | cytosol | 3.2.2.9 | peg_1601 | -
5'-Methylthioadenosine:orthophosphate | H+ + Phosphate + 5-Methylthioadenosine ⇌ Adenine + methylthioribose-1-phosphate | cytosol | 2.4.2.28 | peg_1937 | -
5-Methylthio-5-deoxy-D-ribose-1-phosphate ketol-isomerase | methylthioribose-1-phosphate ⇌ methylthioribulose-1-phosphate | cytosol | 5.3.1.23 | peg_1925 | -
S-Methyl-5-thio-D-ribulose-1-phosphate hydro-lyase | methylthioribulose-1-phosphate → H2O + 2,3-diketo5-methylthio-1-phosphopentane | cytosol | 4.2.1.109 | peg_1590 | -
5-Methyltetrahydrofolate:L-homocysteine S-methyltransferase | Homocysteine + 5-Methyltetrahydrofolate ⇌ Tetrahydrofolate + L-Methionine | cytosol | 2.1.1.13 | peg_1047 | -
O-Succinyl-L-homoserine succinate-lyase (adding cysteine) | H2S + O-Succinyl-L-homoserine ⇌ Homocysteine + H+ + Succinate | cytosol | 2.5.1.-, 2.5.1.48 | peg_2425 | -
serine O-acetyltransferase | L-Serine + Acetyl-CoA → O-Acetyl-L-serine + CoA | cytosol | 2.3.1.30 | peg_872 or peg_2541 or peg_1579 | -
O3-Acetyl-L-serine acetate-lyase (adding hydrogen sulfide) | H2S + O-Acetyl-L-serine → Acetate + H+ + L-Cysteine | cytosol | 2.5.1.47, 2.5.1.65 | peg_1712 or peg_1920 | -
Succinyl-CoA:L-homoserine O-succinyltransferase | L-Homoserine + Succinyl-CoA → O-Succinyl-L-homoserine + CoA | cytosol | 2.3.1.46 | peg_1691 | -
2,3-diketo-5-methylthiopentyl-1-phosphate enolase | 2-Hydroxy-3-keto-5-methylthiopentenyl-1-phosphate + H+ → 2,3-diketo5-methylthio-1-phosphopentane | cytosol | 3.1.3.77, 5.3.2.5 | peg_1588 | -
2-hydroxy-3-keto-5-methylthiopentenyl-1-phosphate phophatase | 2-Hydroxy-3-keto-5-methylthiopentenyl-1-phosphate + H2O → H+ + Phosphate + 1,2-dihydroxy-3-keto-5-methylthiopentene | cytosol | 3.1.3.77, 3.1.3.87 | peg_1588 | -
1,2-dihydroxy-5-(methylthio)pent-1-en-3-one:oxygen oxidoreductase | 1,2-dihydroxy-3-keto-5-methylthiopentene + O2 → H+ + 4-methylthio 2-oxobutyrate + Formate | cytosol | 1.13.11.54 | peg_1589 | -

Genes: peg_2425, peg_12, peg_2021, peg_327, peg_1601, peg_1937, peg_328, peg_944, peg_1429, peg_2203, peg_1925, peg_872, peg_2541, peg_1579, peg_1047, peg_1691, peg_1589, peg_1712, peg_1920, peg_1590, peg_1588

Subsystem: Cysteine and methionine metabolism